EMBL GEMs Lactobacillus amylovorus 30SC: Purine and Pyrimidine Biosynthesis
Organism: Lactobacillus amylovorus 30SC
22 reactions and 22 genes.
The model file names no subsystems; reactions are grouped by the subsystem or pathway that their identifiers have in BiGG, VMH, KEGG or MetaCyc, so a group may be only a fragment of its pathway.

- 5-amino-1-(5-phospho-D-ribosyl)imidazole-4-carboxylate <=> 5-phosphoribosyl-5-carboxyaminoimidazole in the cytosol. Phosphoribosylaminoimidazole carboxylase (mutase rxn) (EC 5.4.99.18), encoded by WP_022087251.1.
- L-Aspartate + Carbamoyl phosphate => N-Carbamoyl-L-aspartate + H+ + Phosphate in the cytosol. Aspartate carbamoyltransferase (EC 2.1.3.2), encoded by WP_013438297.1.
- (S)-Dihydroorotate + H2O <=> N-Carbamoyl-L-aspartate + H+ in the cytosol. Dihydroorotase (EC 3.5.2.3), encoded by WP_013438296.1.
- ATP + L-Glutamine + H2O + UTP => ADP + CTP + L-Glutamate + 2 H+ + Phosphate in the cytosol. CTP synthase (glutamine) (EC 6.3.4.2), encoded by WP_013437086.1.
- (S)-Dihydroorotate + Ubiquinone-8 => Orotate + Ubiquinol-8 in the cytosol. Dihydoorotic acid dehydrogenase (quinone8), no gene assigned.
- Orotidine 5'-phosphate + Diphosphate <=> Orotate + 5-Phospho-alpha-D-ribose 1-diphosphate in the cytosol. Orotate phosphoribosyltransferase (EC 2.4.2.10), encoded by WP_013642214.1.
- L-Glutamine + H2O + 5-Phospho-alpha-D-ribose 1-diphosphate => L-Glutamate + Diphosphate + 5-Phospho-beta-D-ribosylamine in the cytosol. Glutamine phosphoribosyldiphosphate amidotransferase (EC 2.4.2.14), encoded by WP_013438443.1.
- ATP + Glycine + 5-Phospho-beta-D-ribosylamine <=> ADP + N1-(5-Phospho-D-ribosyl)glycinamide + H+ + Phosphate in the cytosol. Phosphoribosylglycinamide synthase (EC 6.3.4.13), encoded by WP_013642313.1.
- 10-Formyltetrahydrofolate + N1-(5-Phospho-D-ribosyl)glycinamide <=> N2-Formyl-N1-(5-phospho-D-ribosyl)glycinamide + H+ + 5,6,7,8-Tetrahydrofolate in the cytosol. Phosphoribosylglycinamide formyltransferase (EC 2.1.2.2), encoded by WP_013642315.1.
- 10-Formyltetrahydrofolate + 5-Amino-1-(5-Phospho-D-ribosyl)imidazole-4-carboxamide <=> 5-Formamido-1-(5-phospho-D-ribosyl)imidazole-4-carboxamide + 5,6,7,8-Tetrahydrofolate in the cytosol. Phosphoribosylaminoimidazolecarboxamide formyltransferase (EC 2.1.2.3), encoded by WP_013642314.1.
- H+ + Orotidine 5'-phosphate => CO2 + UMP in the cytosol. Orotidine-5'-phosphate decarboxylase (EC 4.1.1.23), encoded by WP_013438300.1.
- ATP + 2-(Formamido)-N1-(5-phospho-D-ribosyl)acetamidine => ADP + 5-amino-1-(5-phospho-D-ribosyl)imidazole + 2 H+ + Phosphate in the cytosol. Phosphoribosylaminoimidazole synthase (EC 6.3.3.1), encoded by WP_013642316.1.
- 5-amino-1-(5-phospho-D-ribosyl)imidazole + ATP + Bicarbonate => 5-phosphoribosyl-5-carboxyaminoimidazole + ADP + H+ + Phosphate in the cytosol. Phosphoribosylaminoimidazole carboxylase (EC 6.3.4.18), encoded by WP_013642319.1.
- 5-amino-1-(5-phospho-D-ribosyl)imidazole-4-carboxylate + L-Aspartate + ATP => (S)-2-[5-Amino-1-(5-phospho-D-ribosyl)imidazole-4-carboxamido]succinate + ADP + H+ + Phosphate in the cytosol. Phosphoribosylaminoimidazolesuccinocarboxamide synthase (EC 6.3.2.6), encoded by WP_013642318.1.
- (S)-2-[5-Amino-1-(5-phospho-D-ribosyl)imidazole-4-carboxamido]succinate <=> 5-Amino-1-(5-Phospho-D-ribosyl)imidazole-4-carboxamide + Fumarate in the cytosol. Adenylosuccinate lyase (EC 4.3.2.2), encoded by WP_013438735.1 or WP_013642371.1.
- N6-(1,2-Dicarboxyethyl)-AMP <=> AMP + Fumarate in the cytosol. Adenylsuccinate lyase (EC 4.3.2.2), encoded by WP_013438735.1 or WP_013642371.1.
- L-Aspartate + GTP + IMP => N6-(1,2-Dicarboxyethyl)-AMP + GDP + 2 H+ + Phosphate in the cytosol. Adenylosuccinate synthase (EC 6.3.4.4), encoded by WP_013438736.1.
- DATP + GMP <=> DADP + GDP in the cytosol. Guanylate kinase  GMPdATP (EC 2.7.4.8), encoded by WP_013438195.1.
- GMP + 2 H+ + NADPH => IMP + NADP+ + Ammonium in the cytosol. GMP reductase (EC 1.7.1.7), encoded by WP_013438737.1.
- H2O + IMP + NAD+ => H+ + NADH + Xanthosine 5'-phosphate in the cytosol. IMP dehydrogenase (EC 1.1.1.205), encoded by WP_013641427.1.
- ATP + Ammonium + Xanthosine 5'-phosphate => AMP + GMP + 2 H+ + Diphosphate in the cytosol. GMP synthase (EC 6.3.5.2), encoded by WP_013641942.1.
- ATP + L-Glutamine + H2O + Xanthosine 5'-phosphate => AMP + L-Glutamate + GMP + 2 H+ + Diphosphate in the cytosol. GMP synthase (EC 6.3.5.2), encoded by WP_013437641.1 or WP_013641447.1 or WP_013641942.1.